A KEGG organism pathway
Organism: Agrobacterium tumefaciens Ach5 (Prokaryotes > Bacteria > Alphaproteobacteria > Agrobacterium)
Derived from the reference map by orthology, which does not show that the pathway is active here.

Reactions
- Geranylgeranyl diphosphate => Prephytoene diphosphate. 2 Geranylgeranyl diphosphate <=> Diphosphate + Prephytoene diphosphate (R02065, EC 2.5.1.32). Catalysed by 15-cis-phytoene synthase: crtB (Ach5_15020).
- Prephytoene diphosphate => 15-cis-Phytoene. Prephytoene diphosphate <=> Diphosphate + 15-cis-Phytoene (R04218, EC 2.5.1.32). Catalysed by 15-cis-phytoene synthase: crtB.
- Prephytoene diphosphate => 15-cis-Phytoene. Prephytoene diphosphate <=> all-trans-Phytoene + Diphosphate (R07270, EC 2.5.1.32). Catalysed by 15-cis-phytoene synthase: crtB.

This pathway is Carotenoid biosynthesis - Agrobacterium tumefaciens Ach5.
KEGG pathway atf00906
Class: Metabolism > Metabolism of terpenoids and polyketides
